Pantoea.dispersa_27_model (LanCong07/maize): Alternate Carbon Metabolism
Organism: Pantoea dispersa
62 reactions and 24 genes.
The model file names no subsystems; reactions are grouped by the subsystem or pathway that their identifiers have in BiGG, VMH, KEGG or MetaCyc, so a group may be only a fragment of its pathway.

1. 2-Inosose dehydratase, EC 4.2.1.44
   2-Inosose -> D-2,3-Diketo 4-deoxy-epi-inositol + H2O  (cytosol)

2. Arbutin 6-phosphate glucohydrolase, EC 3.2.1.86
   Arbutin 6-phosphate + H2O -> D-Glucose 6-phosphate + Hydroquinone  (cytosol)
   Genes: bin2_fa_187

3. Alpha,alpha-trehalose-phosphate synthase (UDP-forming), EC 2.4.1.15
   D-Glucose 6-phosphate + UDPglucose -> H+ + Alpha,alpha'-Trehalose 6-phosphate + UDP  (cytosol)
   Genes: bin2_fa_111

4. Alcohol dehydrogenase (glycerol), EC 1.1.1.21, 1.1.1.72
   D-Glyceraldehyde + H+ + NADH <-> Glycerol + NAD+  (cytosol)
   Genes: bin2_fa_4

5. Aldehyde dehydrogenase (acetaldehyde, NADP), EC 1.2.1.-, 1.2.1.4, 1.2.1.5
   Acetaldehyde + H2O + NADP+ -> Acetate + 2 H+ + NADPH  (cytosol)
   Genes: bin2_fa_30

6. Aldehyde dehydrogenase (propanal, NADP)
   H2O + NADP+ + Propanal -> 2 H+ + NADPH + Propionate (n-C3:0)  (cytosol)
   Genes: bin2_fa_30

7. Acetate-CoA ligase (ADP-forming), EC 6.2.1.13
   ATP + CoA + Propionate (n-C3:0) -> ADP + Phosphate + Propanoyl-CoA  (cytosol)
   Genes: bin2_fa_165

8. 2-methylcitrate synthase, EC 2.3.3.5
   H2O + Oxaloacetate + Propanoyl-CoA -> 2-Methylcitrate + CoA + H+  (cytosol)

9. 2-methylcitrate dehydratase, EC 4.2.1.79
   2-Methylcitrate -> Cis-2-Methylaconitate + H2O  (cytosol)

10. 2-methylisocitrate dehydratase, EC 4.2.1.99
   Cis-2-Methylaconitate + H2O <-> Methylisocitrate  (cytosol)
   Genes: bin2_fa_27

11. Methylisocitrate lyase, EC 4.1.3.30
   Methylisocitrate <-> Pyruvate + Succinate  (cytosol)

12. 2-dehydro-3-deoxy-6-phosphogalactonate aldolase, EC 4.1.2.21, 4.1.2.55
   2-Dehydro-3-deoxy-D-galactonate 6-phosphate <-> Glyceraldehyde 3-phosphate + Pyruvate  (cytosol)

13. Phosphate acetyltransferase, EC 2.3.1.222, 2.3.1.8
   Phosphate + Propanoyl-CoA -> CoA + Propanoyl phosphate  (cytosol)

14. Altronate hydrolase, EC 4.2.1.7
   D-Altronate -> 2-Dehydro-3-deoxy-D-gluconate + H2O  (cytosol)
   Genes: bin2_fa_160

15. 2-dehydro-3-deoxygluconokinase, EC 2.7.1.178, 2.7.1.45
   2-Dehydro-3-deoxy-D-gluconate + ATP -> 2-Dehydro-3-deoxy-D-gluconate 6-phosphate + ADP + H+  (cytosol)

16. L-arabinose isomerase, EC 5.3.1.4, 5.3.1.5
   L-Arabinose <-> L-Ribulose  (cytosol)

17. L-ribulokinase (L-ribulose), EC 2.7.1.16
   ATP + L-Ribulose -> ADP + H+ + L-Ribulose 5-phosphate  (cytosol)
   Genes: bin2_fa_144

18. L-ribulose-phosphate 4-epimerase, EC 5.1.3.4
   L-Ribulose 5-phosphate <-> D-Xylulose 5-phosphate  (cytosol)

19. Arginine deiminase, EC 3.5.3.6
   L-Arginine + H2O -> L-Citrulline + Ammonium  (cytosol)

20. 6-phospho-beta-glucosidase
   6-Phospho-beta-D-glucosyl-(1,4)-D-glucose + H2O -> D-Glucose 6-phosphate + D-Glucose  (cytosol)
   Genes: bin2_fa_187

21. Xylose isomerase, EC 5.3.1.5
   D-Glucose <-> D-Fructose  (cytosol)

22. 3,5-cyclic-nucleotide phosphodiesterase
   Cyclic diguanosine monophosphate + H2O -> 5-Phosphoguanylyl(3->5)guanosine + H+  (cytosol)
   Genes: bin2_fa_60

23. 2-Deoxy-5-Keto-D-gluconate kinase, EC 2.7.1.92
   ATP + 2-Deoxy-5-keto-D-gluconic acid -> ADP + 2-Deoxy-5-keto-D-gluconic acid 6-phosphate + H+  (cytosol)
   Genes: bin2_fa_65

24. 2-Deoxy-5-keto-D-gluconate 6-phosphate aldolase, EC 4.1.2.29
   2-Deoxy-5-keto-D-gluconic acid 6-phosphate -> Dihydroxyacetone phosphate + Malonate semialdehyde  (cytosol)

25. D(-)-tartrate dehydratase, EC 4.2.1.81
   D-tartrate -> H2O + Oxaloacetate  (cytosol)
   Genes: bin2_fa_98

26. Galactarate dehydratase, EC 4.2.1.42
   D-Galactarate -> 5-Dehydro-4-deoxy-D-glucarate + H2O  (cytosol)
   Genes: bin2_fa_21

27. Galactonate dehydratase, EC 4.2.1.140, 4.2.1.6
   D-Galactonate -> 2-Dehydro-3-deoxy-D-galactonate + H2O  (cytosol)
   Genes: bin2_fa_46

28. 2-dehydro-3-deoxygalactonokinase, EC 2.7.1.178, 2.7.1.58
   2-Dehydro-3-deoxy-D-galactonate + ATP -> 2-Dehydro-3-deoxy-D-galactonate 6-phosphate + ADP + H+  (cytosol)

29. A-galactosidase (melibiose), EC 3.2.1.22
   H2O + Melibiose -> D-Galactose + D-Glucose  (cytosol)
   Genes: bin2_fa_49

30. Gamma-glutamyl-gamma-aminobutyric acid hydrolase, EC 3.5.1.94
   Gamma-glutamyl-gamma aminobutyric acid + H2O -> 4-Aminobutanoate + L-Glutamate  (cytosol)

31. Gamma glutamyl putrescine synthase, EC 6.3.1.11
   ATP + L-Glutamate + Putrescine -> ADP + Gamma-glutamyl-putrescine + H+ + Phosphate  (cytosol)
   Genes: bin2_fa_72

32. Gamma glutamyl putrescine oxidase
   Gamma-glutamyl-putrescine + H2O + O2 -> Gamma-glutamyl-gamma-butyraldehyde + Hydrogen peroxide + Ammonium  (cytosol)

33. Glucarate dehydratase, EC 4.2.1.40
   D-Glucarate -> 5-Dehydro-4-deoxy-D-glucarate + H2O  (cytosol)
   Genes: bin2_fa_21

34. B-galactosidase, EC 3.2.1.108, 3.2.1.23
   H2O + Lactose -> D-Galactose + D-Glucose  (cytosol)
   Genes: bin2_fa_76

35. B-galactosidase, EC 3.2.1.108, 3.2.1.23
   H2O + Lactose -> D-Galactose + D-Glucose  (periplasm)
   Genes: bin2_fa_125

36. Mannitol-1-phosphate 5-dehydrogenase, EC 1.1.1.17
   D-Mannitol 1-phosphate + NAD+ <-> D-Fructose 6-phosphate + H+ + NADH  (cytosol)

37. Mannonate oxidoreductase, EC 1.1.1.57
   D-Mannonate + NAD+ <-> D-Fructuronate + H+ + NADH  (cytosol)
   Genes: bin2_fa_86

38. 3-Methylbutanoyl-CoA:(acceptor) 2,3-oxidoreductase, EC 1.3.8.4, 1.3.8.7, 1.3.99.10
   FAD + Isovaleryl-CoA <-> 3-Methylbut-2-enoyl-CoA + FADH2  (cytosol)

39. Maltodextrin glucosidase (maltoheptaose), EC 3.2.1.20
   H2O + Maltoheptaose -> D-Glucose + Maltohexaose  (cytosol)
   Genes: bin2_fa_49

40. Maltodextrin glucosidase (maltohexaose), EC 3.2.1.20
   H2O + Maltohexaose -> D-Glucose + Maltopentaose  (cytosol)
   Genes: bin2_fa_49

41. Maltodextrin glucosidase (maltopentaose), EC 3.2.1.20, 3.2.1.74
   H2O + Maltopentaose -> D-Glucose + Maltotetraose  (cytosol)
   Genes: bin2_fa_49

42. Maltodextrin glucosidase (maltotetraose)
   H2O + Maltotetraose -> D-Glucose + Maltotriose  (cytosol)
   Genes: bin2_fa_49

43. Maltodextrin glucosidase (maltotriose), EC 3.2.1.20
   H2O + Maltotriose -> D-Glucose + Maltose  (cytosol)
   Genes: bin2_fa_49

44. Maltodextrin phosphorylase (maltopentaose), EC 2.4.1.1
   Maltopentaose + Phosphate <-> D-Glucose 1-phosphate + Maltotetraose  (cytosol)
   Genes: bin2_fa_80

45. Maltodextrin phosphorylase (maltohexaose), EC 2.4.1.1
   Maltohexaose + Phosphate <-> D-Glucose 1-phosphate + Maltopentaose  (cytosol)
   Genes: bin2_fa_80

46. Maltodextrin phosphorylase (maltoheptaose), EC 2.4.1.1
   Maltoheptaose + Phosphate <-> D-Glucose 1-phosphate + Maltohexaose  (cytosol)
   Genes: bin2_fa_80

47. D-mannonate hydrolyase, EC 4.2.1.8
   D-Mannonate -> 2-Dehydro-3-deoxy-D-gluconate + H2O  (cytosol)
   Genes: bin2_fa_33

48. 2-Oxobutanoate formate lyase, EC 2.3.1.54
   2-Oxobutanoate + CoA -> Formate + Propanoyl-CoA  (cytosol)
   Genes: bin2_fa_19

49. Ring 1,2-phenylacetyl-CoA epoxidase (NADPH)
   H+ + NADPH + O2 + Phenylacetyl-CoA -> H2O + NADP+ + Ring 1,2-epoxyphenylacetyl-CoA  (cytosol)

50. Ring 1,2-epoxyphenylacetyl-CoA isomerase (oxepin-CoA forming)
   Ring 1,2-epoxyphenylacetyl-CoA <-> 2-oxepin-2(3H)-ylideneacetyl-CoA  (cytosol)

51. Oxepin-CoA hydrolase/ 3-oxo-5,6-dehydrosuberyl-CoA semialdehyde dehydrogenase (NADP+)
   2-oxepin-2(3H)-ylideneacetyl-CoA + 2 H2O + NADP+ -> 3-oxo-5,6-dehydrosuberyl-CoA + 2 H+ + NADPH  (cytosol)

52. 3-oxo-5,6-dehydrosuberyl-CoA thiolase, EC 2.3.1.223
   3-oxo-5,6-dehydrosuberyl-CoA + CoA -> 2,3-dehydroadipyl-CoA + Acetyl-CoA  (cytosol)

53. 2,3-dehydroadipyl-CoA hydratase, EC 4.2.1.17
   2,3-dehydroadipyl-CoA + H2O <-> (3S)-3-Hydroxyadipyl-CoA  (cytosol)
   Genes: bin2_fa_112

54. 3-hydroxyadipyl-CoA dehydrogenase (NAD+), EC 1.1.1.157, 1.1.1.35
   (3S)-3-Hydroxyadipyl-CoA + NAD+ <-> H+ + NADH + 3-Oxoadipyl-CoA  (cytosol)

55. Phosphopentomutase, EC 5.4.2.2, 5.4.2.7
   Alpha-D-Ribose 1-phosphate <-> Alpha-D-Ribose 5-phosphate  (cytosol)
   Genes: bin2_fa_122

56. Phosphopentomutase 2 (deoxyribose), EC 5.4.2.7
   2-Deoxy-D-ribose 1-phosphate <-> 2-Deoxy-D-ribose 5-phosphate  (cytosol)
   Genes: bin2_fa_122

57. Sucrose hydrolyzing enzyme, EC 2.4.1.10, 2.4.1.4, 2.4.1.9, 3.2.1.10, 3.2.1.20, 3.2.1.26, 3.2.1.48
   H2O + Sucrose -> D-Fructose + D-Glucose  (cytosol)

58. Tagaturonate reductase, EC 1.1.1.58
   D-Altronate + NAD+ <-> H+ + NADH + D-Tagaturonate  (cytosol)

59. TREP
   Phosphate + Trehalose -> D-Glucose 1-phosphate + D-Glucose  (cytosol)

60. Xylulokinase, EC 2.7.1.17
   ATP + D-Xylulose -> ADP + H+ + D-Xylulose 5-phosphate  (cytosol)
   Genes: bin2_fa_115 or bin2_fa_144

61. L-xylulokinase, EC 2.7.1.53
   ATP + L-Xylulose -> ADP + H+ + L-Xylulose 5-phosphate  (cytosol)
   Genes: bin2_fa_144

62. L-xylulose 5-phosphate 3-epimerase, EC 5.-.-.-, 5.1.3.22
   L-Xylulose 5-phosphate -> L-Ribulose 5-phosphate  (cytosol)